One subsystem of Path2Models BMID000000142069, a genome-scale metabolic model of Mycobacterium indicus pranii MTCC 9506: 1 reaction and 3 genes.
The model assigns no subsystems; reactions are grouped by the KEGG pathway of their KEGG reaction, so a group may be only a fragment of its pathway. Arrows are two-way because the pipeline did not curate directions.

1. Acetyl-CoA:carbon-dioxide ligase (ADP-forming), EC 6.4.1.2
   H(+) + malonyl-CoA(5-) + ADP + phosphate ⇌ acetyl-CoA(4-) + ATP + bicarbonate  (intracellular)
   Genes: MIP_01499 or MIP_02451 or MIP_06207

Subsystem: Tetracycline biosynthesis